Paracoccus_lumpedNitrification_completeMedia (Riemer1818/cattlelyst_models_2021): Cysteine and methionine metabolism
Organism: Paracoccus denitrificans
17 reactions and 22 genes.
The model file names no subsystems; reactions are grouped by the subsystem or pathway that their identifiers have in BiGG, VMH, KEGG or MetaCyc, so a group may be only a fragment of its pathway.

- Acetyl-CoA + L-Serine -> CoA + O-Acetyl-L-serine in the cytosol_0. acetyl CoA L serine O acetyltransferase (EC 2.3.1.30), encoded by fig|266.10.peg.3145 or fig|266.10.peg.3726 or fig|266.10.peg.3386.
- H2O + 5-Methylthioadenosine <-> Adenine + 5-Methylthio-D-ribose in the cytosol_0. Methylthioadenosine methylthioribohydrolase (EC 3.2.2.16, 3.2.2.9), encoded by fig|266.10.peg.2541 and fig|266.10.peg.2541.
- H2O + S-Adenosyl-homocysteine <-> Adenine + S-Ribosylhomocysteine in the cytosol_0. S-Adenosyl-L-homocysteine homocysteinylribohydrolase (EC 3.2.2.9), encoded by fig|266.10.peg.2541 and fig|266.10.peg.2541.
- Acetyl-CoA + L-Homoserine -> CoA + O-Acetyl-L-homoserine in the cytosol_0. Acetyl-CoA:L-homoserine O-acetyltransferase (EC 2.3.1.31), encoded by fig|266.10.peg.2283.
- H2S2O3 + O-Acetyl-L-homoserine + trdrd -> Acetate + H+ + Sulfite + Homocysteine + trdox in the cytosol_0. O acetyl L homoserine acetate lyase L homocysteine forming, encoded by fig|266.10.peg.2241 or fig|266.10.peg.1414.
- L-Cysteine + O-Acetyl-L-homoserine <-> Acetate + H+ + Cystathionine in the cytosol_0. O-Acetyl-L-homoserine succinate-lyase (adding cysteine) (EC 2.5.1.48), encoded by fig|266.10.peg.678.
- Sulfite + Mercaptopyruvate <-> Pyruvate + H2S2O3 in the cytosol_0. 3-Mercaptopyruvate:cyanide sulfurtransferase (EC 2.8.1.2), encoded by fig|266.10.peg.1807 or fig|266.10.peg.3759.
- 3-Sulfolactate <-> Pyruvate + Sulfite in the cytosol_0. 3-sulfolactate bisulfite-lyase (EC 4.4.1.24), encoded by fig|266.10.peg.4812 or fig|266.10.peg.4403.
- Homocysteine + 5-Methyltetrahydropteroyltri-L-glutamate <-> L-Methionine + Tetrahydropteroyltri-L-glutamate in the cytosol_0. 5 Methyltetrahydropteroyltri L glutamate L homocysteine S methyltransferase (EC 2.1.1.14), encoded by fig|266.10.peg.1885.
- H2O + ATP + L-Methionine -> Phosphate + PPi + S-Adenosyl-L-methionine + H+ in the cytosol_0. ATP L methionine S adenosyltransferase (EC 2.5.1.6), encoded by fig|266.10.peg.1473.
- Homocysteine + 5-Methyltetrahydrofolate <-> L-Methionine + Tetrahydrofolate in the cytosol_0. 5-Methyltetrahydrofolate:L-homocysteine S-methyltransferase (EC 2.1.1.13), encoded by fig|266.10.peg.1412.
- H2O + S-Adenosyl-homocysteine <-> Homocysteine + Adenosine in the cytosol_0. S-Adenosyl-L-homocysteine hydrolase (EC 3.3.1.1), encoded by fig|266.10.peg.1080 or fig|266.10.peg.5202.
- H2S + O-Acetyl-L-homoserine -> Acetate + Homocysteine in the cytosol_0. O acetyl L homoserine hydrogen sulfide S 3 amino 3 carboxypropyltransferase (EC 2.5.1.49, 4.2.99.10), encoded by fig|266.10.peg.2241 or fig|266.10.peg.1414.
- NAD + 3-Mercaptolactate <-> NADH + H+ + Mercaptopyruvate in the cytosol_0. 3-Mercaptolactate:NAD+ oxidoreductase (EC 1.1.1.27), encoded by fig|266.10.peg.4847 or fig|266.10.peg.1044 or fig|266.10.peg.702 or fig|266.10.peg.685.
- Succinyl-CoA + L-Homoserine -> CoA + O-Succinyl-L-homoserine in the cytosol_0. Succinyl-CoA:L-homoserine O-succinyltransferase (EC 2.3.1.46), encoded by fig|266.10.peg.3657.
- H2S + O-Succinyl-L-homoserine -> Succinate + Homocysteine in the cytosol_0. O4 succinyl L homoserine hydrogen sulfide S 3 amino 3 carboxypropyltransferase (EC 2.5.1.-, 2.5.1.48), encoded by fig|266.10.peg.1414 or fig|266.10.peg.2241.
- H2O + O-Succinyl-L-homoserine -> NH3 + Succinate + H+ + 2-Oxobutyrate in the cytosol_0. O Succinyl L homoserine succinate lyase deaminating 2 oxobutanoate forming (EC 2.5.1.48, 4.3.1.-), encoded by fig|266.10.peg.678.